Organism: Bos taurus
Category: Metabolic

Steps:
1. NADH + Dihydroxyacetone phosphate + Hydrogen Ion => NAD + Glycerol 3-phosphate; catalysed by Glycerol-3-phosphate dehydrogenase [NAD(+)], cytoplasmic (GPD1)
2. Palmityl-CoA + Glycerol 3-phosphate => Coenzyme A + LPA(16:0/0:0); catalysed by Dihydroxyacetone phosphate acyltransferase (GNPAT)
3. Transport: LPA(16:0/0:0) [Mitochondrial Outer Membrane] => LPA(16:0/0:0) [Endoplasmic Reticulum Membrane]
4. LPA(16:0/0:0) + Palmitoleyl-CoA => Coenzyme A + PA(16:0/16:1(9Z)); catalysed by 1-acyl-sn-glycerol-3-phosphate acyltransferase alpha (AGPAT1)
5. Water + PA(16:0/16:1(9Z)) => DG(16:0/16:1(9Z)/0:0) + Phosphate; catalysed by Lipin 1 (LPIN1)
6. DG(16:0/16:1(9Z)/0:0) + Stearidonoyl-CoA => Coenzyme A + TG(16:0/16:1(9Z)/18:4(6Z,9Z,12Z,15Z)); catalysed by Diacylglycerol O-acyltransferase 1 (DGAT1)

Linked pathways:
Glycolysis via Dihydroxyacetone phosphate

Proteins:
Glycerol-3-phosphate dehydrogenase [NAD(+)], cytoplasmic (GPD1, Q5EA88); Dihydroxyacetone phosphate acyltransferase (GNPAT, A4IF87); Lipin 1 (LPIN1, E1BPE8); Diacylglycerol O-acyltransferase 1 (DGAT1, Q8MK44); 1-acyl-sn-glycerol-3-phosphate acyltransferase alpha (AGPAT1, Q95JH2)

Metabolites:
Coenzyme A; DG(16:0/16:1(9Z)/0:0); Dihydroxyacetone phosphate; Glycerol 3-phosphate; Hydrogen Ion; LPA(16:0/0:0); NAD; NADH; PA(16:0/16:1(9Z)); Palmitoleyl-CoA; Palmityl-CoA; Phosphate; Stearidonoyl-CoA; TG(16:0/16:1(9Z)/18:4(6Z,9Z,12Z,15Z)); Water

Description:
A triglyceride (TG, triacylglycerol, TAG, or triacylglyceride) is an ester derived from glycerol and three fatty acids. Triglycerides are the main constituents of body fat in humans and other animals, as well as vegetable fat. They are also present in the blood to enable the bidirectional transference of adipose fat and blood glucose from the liver, and are a major component of human skin oils (Wikipedia). De novo biosynthesis of triglycerides is also known as the phosphatidic acid pathway, and it is mainly associated with the liver and adipose tissue. All membrane-localized enzymes are coloured dark green in the image. First, dihydroxyacetone phosphate (or glycerone phosphate) from glycolysis is used by the cytosolic enzyme glycerol-3-phosphate dehydrogenase [NAD(+)] to synthesize sn-glycerol 3-phosphate. Second, the mitochondrial outer membrane enzyme glycerol-3-phosphate acyltransferase esterifies an acyl-group to the sn-1 position of sn-glycerol 3-phosphate to form 1-acyl-sn-glycerol 3-phosphate (lysophosphatidic acid or LPA). The next three steps are localized to the endoplasmic reticulum membrane. The enzyme 1-acyl-sn-glycerol-3-phosphate acyltransferase converts LPA into phosphatidic acid (1,2-diacyl-sn-glycerol 3-phosphate) by esterifying an acyl-group to the sn-2 position of the glycerol backbone. Next, magnesium-dependent phosphatidate phosphatase catalyzes the conversion of phosphatidic acid into diacylglycerol. Last, the enzyme diacylglycerol O-acyltransferase synthesizes triacylglycerol from diacylglycerol and a fatty acyl-CoA.

Pathway: De Novo Triacylglycerol Biosynthesis TG(16:0/16:1(9Z)/18:4(6Z,9Z,12Z,15Z)) (SMP0073904, PW074920)